MetaCyc:urea cycle in an organism or community that the file does not name
Subsystem of Model Exported from COBRA Toolbox (emilpaulitz/PCM), a genome-scale metabolic model of an organism or community that the file does not name. It holds 9 reactions and 6 genes.

1. rxn07456 (R07641_EXP_1), EC 6.3.5.5
   2 Adenosine 5-triphosphate + Bicarbonate + Ammonia + 5.90899 prot_G00080 => 2 Adenosine 5-diphosphate + Orthophosphate + 2 H+, proton + Carbamoyl phosphate  (chloroplast)
   Genes: ATYo_0_1G36900

2. 2-(Nomega-L-arginino)succinate arginine-lyase (fumarate-forming) (reversible) (R01086_REV), EC 4.3.2.1
   L-Arginine + 2 H+, proton + Fumarate + 0.00456513 prot_G01385 => N-(L-Arginino)succinate  (chloroplast)
   Genes: ATYo_0_5G19120

3. 2-(Nomega-L-arginino)succinate arginine-lyase (fumarate-forming) (R01086), EC 4.3.2.1
   N-(L-Arginino)succinate + 0.00456513 prot_G01385 => L-Arginine + 2 H+, proton + Fumarate  (chloroplast)
   Genes: ATYo_0_5G19120

4. L-arginine amidinohydrolase (R00551), EC 3.5.3.1
   H2O, water + L-Arginine + 0.00931979 prot_Q9ZPF5 => L-Ornithine + Urea  (chloroplast)
   Genes: At4g08870
   Note: Imported from aragem model, gpr from Uniprot

5. L-arginine amidinohydrolase (reversible) (R00551_REV), EC 3.5.3.1
   L-Ornithine + Urea + 0.00931979 prot_Q9ZPF5 => H2O, water + L-Arginine  (chloroplast)
   Genes: At4g08870
   Note: Imported from aragem model, gpr from Uniprot

6. Carbamoyl-phosphate:L-ornithine carbamoyltransferase (R01398), EC 2.1.3.3
   L-Ornithine + Carbamoyl phosphate + 0.0126844 prot_G00177 => Orthophosphate + L-Citrulline  (chloroplast)
   Genes: ATYo_0_1G67700

7. Carbamoyl-phosphate:L-ornithine carbamoyltransferase (reversible) (R01398_REV), EC 2.1.3.3
   Orthophosphate + L-Citrulline + 0.105704 prot_G00177 => L-Ornithine + Carbamoyl phosphate  (chloroplast)
   Genes: ATYo_0_1G67700

8. L-Citrulline:L-aspartate ligase (AMP-forming) (R01954), EC 6.3.4.5
   Adenosine 5-triphosphate + Aspartate + L-Citrulline + 0.723137 prot_G00976 => Adenosine 5-monophosphate + Diphosphate, Pyrophosphate + N-(L-Arginino)succinate  (chloroplast)
   Genes: ATYo_0_4G32110

9. rxn07456 (R07641_EXP_2), EC 6.3.5.5
   2 Adenosine 5-triphosphate + Bicarbonate + Ammonia + 2.31694 prot_G00931 => 2 Adenosine 5-diphosphate + Orthophosphate + 2 H+, proton + Carbamoyl phosphate  (chloroplast)
   Genes: ATYo_0_3G36730

Genes: At4g08870, ATYo_0_5G19120, ATYo_0_1G67700, ATYo_0_4G32110, ATYo_0_1G36900, ATYo_0_3G36730